# Cardiolipin Biosynthesis CL(14:0/i-15:0/i-22:0/i-24:0) (SMP0203574)

Organism: Homo sapiens
Category: Metabolite Pathway / Metabolic

## Description
Cardiolipin (CL) is an important component of the inner mitochondrial membrane where it constitutes about 20% of the total lipid composition. It is essential for the optimal function of numerous enzymes that are involved in mitochondrial energy metabolism (Wikipedia). Cardiolipin biosynthesis occurs mainly in the mitochondria, but there also exists an alternative synthesis route for CDP-diacylglycerol that takes place in the endoplasmic reticulum. This second route may supplement this pathway. All membrane-localized enzymes are coloured dark green in the image. First, dihydroxyacetone phosphate (or glycerone phosphate) from glycolysis is used by the cytosolic enzyme glycerol-3-phosphate dehydrogenase [NAD(+)] to synthesize sn-glycerol 3-phosphate. Second, the mitochondrial outer membrane enzyme glycerol-3-phosphate acyltransferase esterifies an acyl-group to the sn-1 position of sn-glycerol 3-phosphate to form 1-acyl-sn-glycerol 3-phosphate (lysophosphatidic acid or LPA). Third, the enzyme 1-acyl-sn-glycerol-3-phosphate acyltransferase converts LPA into phosphatidic acid (PA or 1,2-diacyl-sn-glycerol 3-phosphate) by esterifying an acyl-group to the sn-2 position of the glycerol backbone. PA is then transferred to the inner mitochondrial membrane to continue cardiolipin synthesis. Fourth, magnesium-dependent phosphatidate cytidylyltransferase catalyzes the conversion of PA into CDP-diacylglycerol. Fifth, CDP-diacylglycerol--glycerol-3-phosphate 3-phosphatidyltransferase synthesizes phosphatidylglycerophosphate (PGP). Sixth, phosphatidylglycerophosphatase and protein-tyrosine phosphatase dephosphorylates PGP to form phosphatidylglycerol (PG). Last, cardiolipin synthase catalyzes the synthesis of cardiolipin by transferring a phosphatidyl group from a second CDP-diacylglycerol to PG. It requires a divalent metal cation cofactor.

## Reactions among these elements
1. Dihydroxyacetone phosphate + NADH => Glycerol 3-phosphate + NAD; catalyst: Glycerol-3-phosphate dehydrogenase [NAD(+)], cytoplasmic (GPD1)
2. Tetradecanoyl-CoA  + Glycerol 3-phosphate => Coenzyme A + LysoPA(14:0/0:0); catalyst: Glycerol-3-phosphate acyltransferase (GPAM), glycerol-3-phosphate acyltransferase

## Proteins
Glycerol-3-phosphate dehydrogenase [NAD(+)], cytoplasmic (GPD1, P21695); 1-Acyl-sn-glycerol-3-phosphate acyltransferase epsilon (AGPAT5, Q9NUQ2); Phosphatidate cytidylyltransferase 2 (CDS2, O95674); CDP-diacylglycerol--glycerol-3-phosphate 3-phosphatidyltransferase, mitochondrial (PGS1, Q32NB8); Phosphatidylglycerophosphatase and protein-tyrosine phosphatase 1 (PTPMT1, Q8WUK0); Cardiolipin synthase (CRLS1, Q9UJA2); Glycerol-3-phosphate acyltransferase

## Genes in the diagram
GPAM

## Metabolites
CDP-DG(i-22:0/i-24:0); Coenzyme A; Cytidine monophosphate; Cytidine triphosphate; Dihydroxyacetone phosphate; Glycerol 3-phosphate; Hydrogen Ion; Isopentadecanoyl-CoA; LysoPA(14:0/0:0); NAD; NADH; PA(14:0/i-15:0); PG(16:0/16:0); Phosphate; Pyrophosphate; Tetradecanoyl-CoA ; Water

## References
PMID 16678169, PMID 21173190, PMID 22409430, PMID 18238778, PMID 16460752, PMID 24549054, PMID 7772607, PMID 14702039, PMID 17974005